Nucleotides and nucleic acids in an organism or community that the file does not name
Subsystem of GCF_964246095.1 (pascalaldo/bigg_models_data), a genome-scale metabolic model of an organism or community that the file does not name. It holds 8 reactions and 3 genes.
The model file names no subsystems; reactions are grouped by the subsystem or pathway that their identifiers have in BiGG, VMH, KEGG or MetaCyc, so a group may be only a fragment of its pathway.

reaction | equation | compartment | EC | gene rule | PMID
3  nucleotidase  guanosine 3  phosphate | Guanosine 3 phosphate + H2O ⇌ Guanosine + Phosphate | cytosol | 3.1.3.6 | - | -
Deoxycytidine kinase | ATP + Deoxycytidine → ADP + DCMP + H+ | cytosol | 2.7.1.145, 2.7.1.213, 2.7.1.74 | CLOINNGCF_964246095_19280 | -
NAD kinase  GTP | GTP + NAD+ → GDP + H+ + NADP+ | cytosol | 2.7.1.23 | CLOINNGCF_964246095_07905 | -
NAD kinase  dATP | DATP + NAD+ → DADP + H+ + NADP+ | cytosol | 2.7.1.23 | CLOINNGCF_964246095_07905 | -
NAD kinase  dGTP | DGTP + NAD+ → DGDP + H+ + NADP+ | cytosol | 2.7.1.23 | CLOINNGCF_964246095_07905 | -
NAD kinase  dCTP | DCTP + NAD+ → DCDP + H+ + NADP+ | cytosol | 2.7.1.23 | CLOINNGCF_964246095_07905 | -
NAD kinase  dTTP | DTTP + NAD+ → DTDP + H+ + NADP+ | cytosol | 2.7.1.23 | CLOINNGCF_964246095_07905 | -
Phosphoribosylaminoimidazole synthetase | ATP + 2-(Formamido)-N1-(5-phospho-D-ribosyl)acetamidine → ADP + 5-amino-1-(5-phospho-D-ribosyl)imidazole + H+ + Phosphate | cytosol | 6.3.3.1 | CLOINNGCF_964246095_07650 | -